Nucleotide interconversion in Salmonella enterica subsp enterica serovar Newport str CVM 19470
Subsystem of AGORA2 Salmonella enterica subsp enterica serovar Newport str CVM 19470, a genome-scale metabolic model of Salmonella enterica subsp enterica serovar Newport str CVM 19470, version 2.01. It holds 84 reactions and 70 genes.

reaction | equation | compartment | EC | gene rule | PMID
23PDE2: 2,3-Cyclic UMP 3-nucleotidohydrolase | 2,3-cyclic UMP(1-) + Water -> 3-UMP(2-) + proton | cytosol | 3.1.4.16 | SEEN470_RS47500 or WP_000589388.1 or SEEN470_RS39355 | -
23PDE4: 2,3-Cyclic CMP 3-nucleotidohydrolase | 2,3-Cyclic CMP + Water -> 3-cmp + proton | cytosol | 3.1.4.16 | SEEN470_RS39355 or WP_000589388.1 or SEEN470_RS47500 | -
23PDE7: 2,3-Cyclic AMP 3-nucleotidohydrolase | 2,3-Cyclic AMP + Water -> 3-AMP(2-) + proton | cytosol | 3.1.4.16 | WP_000589388.1 or SEEN470_RS47500 or SEEN470_RS39355 | -
23PDE9: 2,3-Cyclic GMP 3-nucleotidohydrolase | 2,3-Cyclic GMP + Water -> 3-GMP + proton | cytosol | 3.1.4.16 | SEEN470_RS47500 or WP_000589388.1 or SEEN470_RS39355 | -
ADK1: Adenylate Kinase | AMP + ATP <-> 2 ADP | cytosol | 2.7.4.3 | 858312.3.4217_17.peg | -
ADK3: Adentylate Kinase (GTP) | AMP + GTP <-> ADP + GDP | cytosol | 2.7.4.10, 2.7.4.4 | 858312.3.4217_17.peg | -
ADNCYC: Adenylate Cyclase | ATP -> 3,5-cyclic AMP(1-) + Diphosphate | cytosol | 4.6.1.1 | (SEEN470_RS29250 or WP_000281718.1 or SEEN470_RS35950) or (SEEN470_RS35950 or WP_000281718.1 or SEEN470_RS29250) | -
PDE1: 3, 5-Cyclic-Nucleotide Phosphodiesterase | 3,5-cyclic AMP(1-) + Water -> AMP + proton | cytosol | 3.1.4.17, 3.1.4.53 | SEEN470_RS29340 | -
ADPRDP: ADPribose Diphosphatase | ADPribose + Water -> AMP + 2 proton + alpha-D-Ribose 5-phosphate | cytosol | 3.6.1.13 | SEEN470_RS29330 | -
AMPN: AMP nucleosidase | AMP + Water -> Adenine + alpha-D-Ribose 5-phosphate | cytosol | 3.2.2.4 | SEEN470_RS34960 or WP_000428191.1 | -
PUNP1: Purine-Nucleoside Phosphorylase (Adenosine) | Adenosine + hydrogenphosphate <-> Adenine + alpha-D-Ribose 1-phosphate | cytosol | 2.4.2.1 | SEEN470_RS36555 or SEEN470_RS42915 or (WP_001119750.1 or WP_000224864.1) | -
PUNP7: Purine-Nucleoside Phosphorylase (Xanthosine) | hydrogenphosphate + xanthosine <-> alpha-D-Ribose 1-phosphate + Xanthine | cytosol | 2.4.2.-, 2.4.2.1 | SEEN470_RS36555 or SEEN470_RS42915 or (WP_000224864.1 or WP_001119750.1) | -
AP4AH: Ap4A hydrolase | P(1),P(4)-bis(5-adenosyl) tetraphosphate(4-) + Water -> 2 ADP + 2 proton | cytosol | 3.6.1.41 | SEEN470_RS26495 | -
BPNT: 3, 5-Bisphosphate Nucleotidase | Water + adenosine 3,5-bismonophosphate(4-) -> AMP + hydrogenphosphate | cytosol | 3.1.3.7, 3.1.3.97 | SEEN470_RS39360 | -
CNNH: 3,5-Cyclic-nucleotide 5-nucleotidohydrolase | 3,5-Cyclic nucleotide + Water <-> Nucleoside 5-phosphate | cytosol | - | SEEN470_RS29340 | -
CYTDK1: ATPcytidine 5-Phosphotransferase | ATP + Cytidine -> ADP + CMP + proton | cytosol | 2.7.1.213, 2.7.1.48 | SEEN470_RS29590 or WP_000132080.1 or (SEEN470_RS27680 or WP_001670246.1) | -
CYTDK2: cytidine kinase (GTP) | Cytidine + GTP -> CMP + GDP + proton | cytosol | 2.7.1.213, 2.7.1.48 | SEEN470_RS29590 or WP_000132080.1 or (WP_001670246.1 or SEEN470_RS27680) | -
CYTK1: Cytidylate Kinase (CMP) | ATP + CMP <-> ADP + CDP | cytosol | 2.7.4.14, 2.7.4.25 | SEEN470_RS25185 or WP_000125007.1 | -
ADK5: adenylate kinase (CTP) | AMP + CTP <-> ADP + CDP | cytosol | - | 858312.3.4217_17.peg | -
NDPK3: Nucleoside-Diphosphate Kinase (ATP:CDP) | ATP + CDP <-> ADP + CTP | cytosol | 2.7.4.6 | SEEN470_RS37670 or WP_000963846.1 | -
DCTPD2: dCTP deaminase | CTP + Water + proton -> Ammonium + UTP | cytosol | 3.5.4.13 | SEEN470_RS29595 or WP_001234783.1 | -
CTPS1: CTP Synthase (NH3) | ATP + Ammonium + UTP -> ADP + CTP + 2 proton + hydrogenphosphate | cytosol | 6.3.4.2 | SEEN470_RS27535 or (SEEN470_RS28850 or WP_000207649.1) | -
RNTR3: ribonucleoside-triphosphate reductase (CTP) | CTP + Reduced thioredoxin -> dCTP + Water + Oxidized thioredoxin | cytosol | 1.17.4.2 | SEEN470_RS39500 | -
ADK8: adenylate kinase (dCTP) | AMP + dCTP <-> ADP + dCDP | cytosol | - | 858312.3.4217_17.peg | -
CYTK2: Cytidylate Kinase (dCMP) | ATP + dCMP <-> ADP + dCDP | cytosol | 2.7.4.13, 2.7.4.14, 2.7.4.25 | WP_000125007.1 or SEEN470_RS25185 | -
NDPK7: Nucleoside-Diphosphate Kinase (ATP:dCDP) | ATP + dCDP <-> ADP + dCTP | cytosol | 2.7.4.6 | SEEN470_RS37670 or WP_000963846.1 | -
DCTPD: dCTP deaminase | dCTP + Water + proton -> dUTP + Ammonium | cytosol | 3.5.4.13 | WP_001234783.1 or SEEN470_RS29595 | -
ADK11: adenylate kinase (dUTP) | AMP + dUTP <-> ADP + dUDP | cytosol | - | 858312.3.4217_17.peg | -
NDPK6: Nucleoside-Diphosphate Kinase (ATP:dUDP) | ATP + dUDP <-> ADP + dUTP | cytosol | 2.7.4.6 | SEEN470_RS37670 or WP_000963846.1 | -
URIDK3: ATP:dUMP Phosphotransferase | ATP + dUMP <-> ADP + dUDP | cytosol | 3.2.1.18 | SEEN470_RS33605 or WP_000046966.1 | -
CYTDK4: UTPcytidine 5-phosphotransferase | Cytidine + UTP -> CMP + proton + UDP | cytosol | 2.7.1.48 | SEEN470_RS29590 or WP_000132080.1 or (WP_001670246.1 or SEEN470_RS27680) | -
NDPK2: Nucleoside-Diphosphate Kinase (ATP:UDP) | ATP + UDP <-> ADP + UTP | cytosol | 2.7.4.6 | 858312.3.2856_16.peg | -
RNTR4: ribonucleoside-triphosphate reductase (UTP) | Reduced thioredoxin + UTP -> dUTP + Water + Oxidized thioredoxin | cytosol | 1.17.4.2 | SEEN470_RS39500 | -
UTPATPT: Uridine triphosphate:AMP phosphotransferase | AMP + UTP <-> ADP + UDP | cytosol | 2.7.4.10 | 858312.3.4217_17.peg | -
RNDR3: Ribonucleoside-Diphosphate Reductase (CDP) | CDP + Reduced thioredoxin -> dCDP + Water + Oxidized thioredoxin | cytosol | 1.17.4.1 | SEEN470_RS33745 or (SEEN470_RS32170 and SEEN470_RS32165 and SEEN470_RS32175) or SEEN470_RS33740 | -
DGK1: Deoxyguanylate Kinase (dGMP:ATP) | ATP + dGMP <-> ADP + dGDP | cytosol | 2.7.4.12, 2.7.4.13, 2.7.4.8 | (SEEN470_RS33605 or WP_000046966.1) or (SEEN470_RS33605 or WP_000046966.1) | -
ADK9: adenylate kinase (dGTP) | AMP + dGTP <-> ADP + dGDP | cytosol | - | 858312.3.4217_17.peg | -
NDPK5: Nucleoside-Diphosphate Kinase (ATP:dGDP) | ATP + dGDP <-> ADP + dGTP | cytosol | 2.7.4.6 | SEEN470_RS37670 or WP_000963846.1 | -
NTPTP1: Nucleoside triphosphate tripolyhydrolase | dGTP + Water -> Deoxyguanosine + triphosphate(5-) | cytosol | 3.1.5.1 | WP_000146444.1 | -
ADK2: adenylate kinase (Inorganic triphosphate) | AMP + triphosphate(5-) <-> ADP + Diphosphate | cytosol | 2.7.4.3 | SEEN470_RS44080 or SEEN470_RS47775 or WP_001220237.1 | -
DURIK1: Deoxyuridine Kinase (ATP:Deoxyuridine) | ATP + Deoxyuridine -> ADP + dUMP + proton | cytosol | 2.7.1.145, 2.7.1.21 | (WP_000068094.1 or SEEN470_RS42270) or WP_001173663.1 | -
TMDS: Thymidylate Synthase | dUMP + 5,10-Methylenetetrahydrofolate -> 7,8-Dihydrofolate + dTMP | cytosol | 2.1.1.45 | 858312.3.757_20.peg | -
DTMPK: DTMP Kinase | ATP + dTMP -> ADP + dTDP | cytosol | 2.7.4.12, 2.7.4.13, 2.7.4.9 | SEEN470_RS33100 or WP_000535396.1 | -
ADK10: adenylate kinase (dTTP) | AMP + dTTP <-> ADP + dTDP | cytosol | - | 858312.3.4217_17.peg | -
NDPK4: Nucleoside-Diphosphate Kinase (ATP:dTDP) | ATP + dTDP <-> ADP + dTTP | cytosol | 2.7.4.6 | SEEN470_RS37670 or WP_000963846.1 | -
DURIPP: Deoxyuridine Phosphorylase | Deoxyuridine + hydrogenphosphate <-> 2-Deoxy-D-ribose 1-phosphate + uracil | cytosol | 2.4.2.1, 2.4.2.2, 2.4.2.3, 2.4.2.4 | SEEN470_RS36555 or (WP_001119750.1 or WP_000224864.1) | -
GTPDPDP: guanosine-5-triphosphate,3-diphosphate diphosphatase | Guanosine 3-diphosphate 5-triphosphate + Water -> proton + hydrogenphosphate + Guanosine 3,5-bis(diphosphate) | cytosol | 3.6.1.40 | WP_001089447.1 or SEEN470_RS36075 | -
PPGPPDP: guanosine-3,5-bis(diphosphate) 3-diphosphatase | Water + Guanosine 3,5-bis(diphosphate) -> GDP + Diphosphate | cytosol | 3.1.7.2 | SEEN470_RS27580 or SEEN470_RS33615 | -
INSH: Inosine hydrolase | Water + Inosine -> Hypoxanthine + D-ribose | cytosol | 3.2.2.8 | SEEN470_RS36945 | -
NDPK1: Nucleoside-Diphosphate Kinase (ATP:GDP) | ATP + GDP <-> ADP + GTP | cytosol | 2.7.4.6 | SEEN470_RS37670 or WP_000963846.1 | -
NDPK10: Nucleoside-Diphosphate Kinase (ATP:DIDP) | ATP + dIDP <-> ADP + dITP(4-) | cytosol | 2.7.4.6 | WP_000963846.1 | -
NPPH: ATP:nucleoside-phosphate phosphotransferase | ATP + Nucleoside phosphate <-> ADP + Nucleoside diphosphate | cytosol | - | SEEN470_RS33605 or WP_000046966.1 | -
NTD6: 5-Nucleotidase (dAMP) | dAMP(2-) + Water -> 2-deoxyadenosine + hydrogenphosphate | cytosol | 3.1.3.5, 3.1.3.89 | SEEN470_RS36860 or SEEN470_RS44110 or SEEN470_RS45675 | -
DADA: Deoxyadenosine Deaminase | 2-deoxyadenosine + Water + proton -> Deoxyinosine + Ammonium | cytosol | 3.5.4.4 | SEEN470_RS40905 or WP_000565577.1 | -
NTD7: 5-Nucleotidase (AMP) | AMP + Water -> Adenosine + hydrogenphosphate | cytosol | 3.1.3.5 | SEEN470_RS45675 or SEEN470_RS36860 or SEEN470_RS44110 | -
ADNK1: Adenosine Kinase | Adenosine + ATP -> ADP + AMP + proton | cytosol | 2.7.1.20, 2.7.1.74 | WP_001270913.1 or SEEN470_RS26775 | -
NTD8: 5-Nucleotidase (dGMP) | dGMP + Water -> Deoxyguanosine + hydrogenphosphate | cytosol | 3.1.3.5, 3.1.3.89 | SEEN470_RS44110 or SEEN470_RS36860 or SEEN470_RS45675 | -
PDE4: 3, 5-Cyclic-Nucleotide Phosphodiesterase | 3,5-cyclic GMP(1-) + Water -> GMP + proton | cytosol | 3.1.4.17, 3.1.4.35 | SEEN470_RS29340 | -
GK1: Guanylate Kinase (GMP:ATP) | ATP + GMP <-> ADP + GDP | cytosol | 2.7.4.8 | (WP_000046966.1 or SEEN470_RS33605) or (WP_000046966.1 or SEEN470_RS33605) | -
GK2: guanylate kinase (GMPdATP) | dATP + GMP <-> dADP + GDP | cytosol | 2.7.4.8 | WP_000046966.1 or SEEN470_RS33605 | -
ADK7: adenylate kinase (dATP) | AMP + dATP <-> ADP + dADP | cytosol | - | 858312.3.4217_17.peg | -
NDPK8: Nucleoside-Diphosphate Kinase (ATP:dADP) | ATP + dADP <-> ADP + dATP | cytosol | 2.7.4.6 | SEEN470_RS37670 or WP_000963846.1 | -
r0345: ATP:AMP Phosphotransferase Ec:2.7.4.11 | ATP + dAMP(2-) <-> ADP + dADP | cytosol | 2.7.4.11 | SEEN470_RS44080 or SEEN470_RS47775 or WP_001220237.1 | -
GMPR: GMP Reductase | GMP + 2 proton + Nicotinamide adenine dinucleotide phosphate - reduced -> IMP + Nicotinamide adenine dinucleotide phosphate + Ammonium | cytosol | 1.7.1.7 | 858312.3.531.peg | -
ADSS: Adenylosuccinate Synthase | L-aspartate + GTP + IMP -> N6-(1,2-Dicarboxyethyl)-AMP + GDP + 2 proton + hydrogenphosphate | cytosol | 6.3.4.4 | 858312.3.3183.peg | -
IMPD: IMP Dehydrogenase | Water + IMP + Nicotinamide adenine dinucleotide -> proton + Nicotinamide adenine dinucleotide - reduced + Xanthosine 5-phosphate | cytosol | 1.1.1.205 | 858312.3.2838_19.peg | -
GMPS2: GMP Synthase | ATP + L-glutamine + Water + Xanthosine 5-phosphate -> AMP + L-glutamate + GMP + 2 proton + Diphosphate | cytosol | 6.3.5.2 | 858312.3.2839_17.peg | -
NTD9: 5-Nucleotidase (GMP) | GMP + Water -> Guanosine + hydrogenphosphate | cytosol | 3.1.3.5 | SEEN470_RS44110 or SEEN470_RS36860 or SEEN470_RS45675 | -
GNNUC: Guanosine ribohydrolase | Guanosine + Water -> Guanine + D-ribose | cytosol | 3.2.2.1 | SEEN470_RS36945 | -
GSNK: guanosine kinase | ATP + Guanosine -> ADP + GMP + proton | cytosol | 2.7.1.73 | SEEN470_RS44095 | -
r1384: Guanosine Aminohydrolase | Guanosine + Water + proton <-> Ammonium + xanthosine | cytosol | 3.5.4.15 | SEEN470_RS34590 | -
XTSNH: Xanthosine hydrolase | Water + xanthosine -> D-ribose + Xanthine | cytosol | 3.2.2.8 | SEEN470_RS36945 | -
NTD10: 5-Nucleotidase (XMP) | Water + Xanthosine 5-phosphate -> hydrogenphosphate + xanthosine | cytosol | 3.1.3.5 | SEEN470_RS36860 or SEEN470_RS44110 or SEEN470_RS45675 | -
RNDR1: Ribonucleoside-Diphosphate Reductase (ADP) | ADP + Reduced thioredoxin -> dADP + Water + Oxidized thioredoxin | cytosol | 1.17.4.1 | SEEN470_RS33745 or (SEEN470_RS32170 and SEEN470_RS32165 and SEEN470_RS32175) or SEEN470_RS33740 | -
RNDR2: Ribonucleoside-Diphosphate Reductase (GDP) | GDP + Reduced thioredoxin -> dGDP + Water + Oxidized thioredoxin | cytosol | 1.17.4.1 | SEEN470_RS33745 or (SEEN470_RS32170 and SEEN470_RS32165 and SEEN470_RS32175) or SEEN470_RS33740 | -
RNDR4: Ribonucleoside-Diphosphate Reductase (UDP) | Reduced thioredoxin + UDP -> dUDP + Water + Oxidized thioredoxin | cytosol | 1.17.4.1 | SEEN470_RS33745 or (SEEN470_RS32170 and SEEN470_RS32175 and SEEN470_RS32165) or SEEN470_RS33740 | -
RNTR1: ribonucleoside-triphosphate reductase (ATP) | ATP + Reduced thioredoxin -> dATP + Water + Oxidized thioredoxin | cytosol | 1.17.4.2 | SEEN470_RS39500 | -
RNTR2: ribonucleoside-triphosphate reductase (GTP) | GTP + Reduced thioredoxin -> dGTP + Water + Oxidized thioredoxin | cytosol | 1.17.4.2 | SEEN470_RS39500 | -
SADT: Sulfate Adenylyltransferase | ATP + proton + sulfate -> 5-adenylyl sulfate(2-) + Diphosphate | cytosol | 2.7.7.4 | 858312.3.23_10.peg or 858312.3.24_9.peg | -
ADSK: Adenylyl-Sulfate Kinase | 5-adenylyl sulfate(2-) + ATP -> ADP + proton + Phosphoadenosine phosphosulfate | cytosol | 2.7.1.25 | 858312.3.25.peg | -
TMDK1: Thymidine Kinase (ATP:Thymidine) | ATP + Thymidine -> ADP + dTMP + proton | cytosol | 2.7.1.145, 2.7.1.21 | (WP_000068094.1 or SEEN470_RS42270) or WP_001173663.1 | -
UMPK: UMP Kinase | ATP + UMP <-> ADP + UDP | cytosol | 2.7.4.14, 2.7.4.22, 2.7.4.4 | (WP_001220237.1 or SEEN470_RS47775 or SEEN470_RS44080) or (SEEN470_RS33605 or WP_000046966.1) | -
CYTDK3: ITPcytidine 5-phosphotransferase | Cytidine + ITP(3-) -> CMP + proton + IDP(3-) | cytosol | 2.7.4.14 | (WP_000125007.1 or SEEN470_RS25185) or (WP_001670246.1 or SEEN470_RS27680) | -
NDPK9: Nucleoside-Diphosphate Kinase (ATP:IDP) | ATP + IDP(3-) <-> ADP + ITP(3-) | cytosol | 2.7.4.6 | SEEN470_RS37670 or WP_000963846.1 | -

Genes: SEEN470_RS47500, WP_000589388.1, SEEN470_RS39355, 858312.3.4217_17.peg, SEEN470_RS44080, SEEN470_RS47775, WP_001220237.1, SEEN470_RS29250, WP_000281718.1, SEEN470_RS35950, WP_001270913.1, SEEN470_RS26775, SEEN470_RS29330, 858312.3.25.peg, 858312.3.3183.peg, SEEN470_RS34960, WP_000428191.1, SEEN470_RS26495, SEEN470_RS39360, SEEN470_RS29340, SEEN470_RS27535, SEEN470_RS28850, WP_000207649.1, SEEN470_RS29590, WP_000132080.1, SEEN470_RS27680, WP_001670246.1, WP_000125007.1, SEEN470_RS25185, SEEN470_RS40905, WP_000565577.1, WP_001234783.1, SEEN470_RS29595, SEEN470_RS33605, WP_000046966.1, SEEN470_RS33100, WP_000535396.1, WP_000068094.1, SEEN470_RS42270, WP_001173663.1, SEEN470_RS36555, WP_001119750.1, WP_000224864.1, 858312.3.531.peg, 858312.3.2839_17.peg, SEEN470_RS36945, SEEN470_RS44095, WP_001089447.1, SEEN470_RS36075, 858312.3.2838_19.peg, SEEN470_RS37670, WP_000963846.1, 858312.3.2856_16.peg, SEEN470_RS36860, SEEN470_RS44110, SEEN470_RS45675, WP_000146444.1, SEEN470_RS27580, SEEN470_RS33615, SEEN470_RS42915, SEEN470_RS33745, SEEN470_RS32170, SEEN470_RS32165, SEEN470_RS32175, SEEN470_RS33740, SEEN470_RS39500, 858312.3.23_10.peg, 858312.3.24_9.peg, 858312.3.757_20.peg, SEEN470_RS34590